gamma-linolenate biosynthesis II (animals) in Rhodotorula toruloides NP11
Subsystem of Rhodosporidium toruloides-GEM_v1.3.0 (ranaabarghout/kinGEMs), a genome-scale metabolic model of Rhodotorula toruloides NP11. It holds 3 reactions and 4 genes.
The model file names no subsystems; reactions are grouped by the subsystem or pathway that their identifiers have in BiGG, VMH, KEGG or MetaCyc, so a group may be only a fragment of its pathway.

reaction | equation | compartment | EC | gene rule | PMID
fatty-acid--CoA ligase (linoleate), endoplasmic reticulum membrane | linoleate + CoA + ATP → linoleoyl-CoA + AMP + diphosphate | endoplasmic reticulum membrane | - | RHTO_00058 or RHTO_04350 | -
fatty-acid--CoA ligase (linoleate), lipid particle | linoleate + CoA + ATP → linoleoyl-CoA + diphosphate + AMP | lipid particle | - | RHTO_00058 or RHTO_04350 | -
fatty-acid--CoA ligase (linoleate), peroxisome | linoleate + ATP + CoA → linoleoyl-CoA + AMP + diphosphate | peroxisome | - | RHTO_04941 or RHTO_04957 | -